Histidine metabolism in Lacticaseibacillus rhamnosus
Subsystem of Lactobacillus rhamnosus strain Lrh20 (Tjmoutinho/Lactobacillus), a genome-scale metabolic model of Lacticaseibacillus rhamnosus. It holds 15 reactions and 15 genes.
The model file names no subsystems; reactions are grouped by the subsystem or pathway that their identifiers have in BiGG, VMH, KEGG or MetaCyc, so a group may be only a fragment of its pathway.

- 2-Oxoglutarate + L-histidinol-phosphate <-> L-Glutamate + imidazole acetol-phosphate in the cytosol. 5-Amino-2-oxopentanoate:2-oxoglutarate aminotransferase (EC 2.6.1.9), encoded by 47715_._145_._peg_._1299 or 47715_._145_._peg_._1310.
- H2O + N-Formyl-L-glutamate <-> L-Glutamate + Formate in the cytosol. N-Formyl-L-glutamate amidohydrolase (EC 3.5.1.68), encoded by 47715_._145_._peg_._1403.
- L-Glutamate + Formamide -> H2O + N-Formimino-L-glutamate in the cytosol. N-Formimino-L-glutamate formiminohydrolase (EC 3.5.3.8), encoded by 47715_._145_._peg_._1845.
- L-Glutamate + 5-Formiminotetrahydrofolate <-> Tetrahydrofolate + N-Formimino-L-glutamate in the cytosol. 5-Formiminotetrahydrofolate:L-glutamate N-formiminotransferase (EC 2.1.2.5), encoded by 47715_._145_._peg_._1479.
- H2O + N-Formyl-L-aspartate <-> L-Aspartate + Formate in the cytosol. N-Formyl-L-aspartate amidohydrolase (EC 3.5.1.15, 3.5.1.8), encoded by 47715_._145_._peg_._519.
- ATP + PRPP -> PPi + H+ + Phosphoribosyl-ATP in the cytosol. 1-(5-phospho-D-ribosyl)-ATP:diphosphate phospho-alpha-D-ribosyl-transferase (EC 2.4.2.17), encoded by 47715_._145_._peg_._1309.
- H2O + Phosphoribosyl-ATP -> PPi + 2 H+ + Phosphoribosyl-AMP in the cytosol. Phosphoribosyl-ATP pyrophosphohydrolase (EC 3.6.1.31), encoded by (47715_._145_._peg_._1300 or 47715_._145_._peg_._1301) and 47715_._145_._peg_._1301.
- H2O + Phosphoribosyl-AMP <-> phosphoribosylformiminoaicar-phosphate in the cytosol. 1-(5-phospho-D-ribosyl)-AMP 1,6-hydrolase (EC 3.5.4.19), encoded by (47715_._145_._peg_._1300 or 47715_._145_._peg_._1301) and 47715_._145_._peg_._1301.
- H+ + phosphoribosylformiminoaicar-phosphate <-> phosphoribulosylformimino-AICAR-phosphate in the cytosol. N-(5'-Phospho-D-ribosylformimino)-5-amino-1- (5''-phospho-D-ribosyl)-4-imidazolecarboxamide ketol-isomerase (EC 5.3.1.16), encoded by 47715_._145_._peg_._1303.
- L-Glutamine + phosphoribulosylformimino-AICAR-phosphate -> L-Glutamate + 2 H+ + D-erythro-imidazol-glycerol-phosphate + AICAR in the cytosol. Imidazole-glycerol-3-phosphate synthase (EC 2.4.2.-, 4.1.3.-, 4.3.2.10), encoded by 47715_._145_._peg_._1302.
- D-erythro-imidazol-glycerol-phosphate -> H2O + imidazole acetol-phosphate in the cytosol. D-erythro-1-(Imidazol-4-yl)glycerol 3-phosphate hydro-lyase (EC 4.2.1.19), encoded by 47715_._145_._peg_._1305.
- H2O + L-histidinol-phosphate -> Phosphate + L-Histidinol in the cytosol. L-Histidinol-phosphate phosphohydrolase (EC 3.1.3.15), encoded by 47715_._145_._peg_._226.
- NAD + L-Histidinol <-> NADH + H+ + L-Histidinal in the cytosol. L-Histidinol:NAD+ oxidoreductase (EC 1.1.1.23), encoded by 47715_._145_._peg_._1307 or 47715_._145_._peg_._1307.
- H2O + NAD + L-Histidinal -> NADH + 2 H+ + L-Histidine in the cytosol. L-Histidinal:NAD+ oxidoreductase (EC 1.1.1.23), encoded by 47715_._145_._peg_._1307 or 47715_._145_._peg_._1307.
- H2O + Anserine <-> beta-Alanine + 1-Methylhistidine in the cytosol. beta-Alanyl-N(pai)-methyl-L-histidine hydrolase (EC 3.4.13.20, 3.4.13.5), encoded by 47715_._145_._peg_._2789.

Genes: 47715_._145_._peg_._1299, 47715_._145_._peg_._1310, 47715_._145_._peg_._1309, 47715_._145_._peg_._226, 47715_._145_._peg_._1307, 47715_._145_._peg_._1403, 47715_._145_._peg_._1300, 47715_._145_._peg_._1301, 47715_._145_._peg_._2789, 47715_._145_._peg_._1303, 47715_._145_._peg_._519, 47715_._145_._peg_._1302, 47715_._145_._peg_._1845, 47715_._145_._peg_._1305, 47715_._145_._peg_._1479